One subsystem of Path2Models BMID000000142108, a genome-scale metabolic model of Bacteroides xylanisolvens XB1A: 6 reactions and 3 genes.
The model assigns no subsystems; reactions are grouped by the KEGG pathway of their KEGG reaction, so a group may be only a fragment of its pathway. Arrows are two-way because the pipeline did not curate directions.

reaction | equation | compartment | EC | gene rule | PMID
R07771 | AMP + a [lipoyl-carrier protein] N6-lipoyl-L-lysine <=> lipoyl-AMP(1-) + apoprotein | intracellular | 2.7.7.63 | BXY_15200 | -
ATP:lipoate adenylyltransferase | H(+) + lipoate + ATP <=> diphosphate(3-) + lipoyl-AMP(1-) | intracellular | 2.7.7.63 | BXY_15200 | -
lipoyl-[acp]:protein N6-lipoyltransferase | holo-[acyl-carrier protein] + a [lipoyl-carrier protein] N6-lipoyl-L-lysine <=> Lipoyl-[acp] + apoprotein | intracellular | 2.3.1.181 | BXY_07090 | -
octanoyl-[acp]:sulfur sulfurtransferase | 2 5'-deoxyadenosine + 2 L-methionine zwitterion + Lipoyl-[acp] <=> 2 S-adenosyl-L-methionine + 2 a sulfur acceptor + octanoyl-[acyl-carrier protein] | intracellular | 2.8.1.8 | BXY_32990 | -
protein N6-(octanoyl)lysine:sulfur sulfurtransferase | 2 5'-deoxyadenosine + 2 L-methionine zwitterion + a [lipoyl-carrier protein] N6-lipoyl-L-lysine <=> 2 S-adenosyl-L-methionine + Protein N6-(octanoyl)lysine + 2 a sulfur acceptor | intracellular | 2.8.1.8 | BXY_32990 | -
octanoyl-[acp]:protein N6-octanoyltransferase | apoprotein + octanoyl-[acyl-carrier protein] <=> Protein N6-(octanoyl)lysine + holo-[acyl-carrier protein] | intracellular | 2.3.1.181 | BXY_07090 | -

Genes: BXY_32990, BXY_07090, BXY_15200

Subsystem: Lipoic acid metabolism